RECON4_modified (SysBioChalmers/EnzymeConstrained_humanModels): Fructose and mannose metabolism
Organism: an organism or community that the file does not name
20 reactions and 35 genes.

1. HMR_4356, EC 4.1.2.13
   DHAP + glyceraldehyde -> fructose-1-phosphate  (cytosol)
   Genes: ALDOC or ALDOB or ALDOA

2. HMR_4402, EC 2.7.1.52
   6-deoxy-L-galactose + ATP <-> ADP + L-fucose-1-phosphate  (cytosol)
   Genes: FUK

3. HMR_4401, EC 2.7.7.30
   GDP-L-fucose + PPi <-> GTP + L-fucose-1-phosphate  (cytosol)
   Genes: TNNI3K or FPGT

4. HMR_4403, EC 5.3.1.25
   6-deoxy-L-galactose -> L-fuculose  (cytosol)

5. HMR_4297, EC 2.7.1.105
   ATP + fructose-6-phosphate -> ADP + fructose-2,6-bisphosphate  (cytosol)
   Genes: PFKFB4 or PFKFB2 or PFKFB1 or PFKFB3

6. HMR_4310, EC 2.7.1.3
   ATP + fructose -> ADP + fructose-1-phosphate  (cytosol)
   Genes: KHK

7. HMR_4315, EC 1.1.1.14
   D-glucitol + NAD+ <-> fructose + H+ + NADH  (cytosol)
   Genes: SORD

8. HMR_4318, EC 2.7.1.-
   ATP + fructose -> ADP + fructose-3-phosphate  (cytosol)
   Genes: FAM20B or FN3KRP or NOL9 or FN3K or FGGY

9. HMR_4319, EC 2.7.1.1
   ATP + fructose -> ADP + fructose-6-phosphate  (cytosol)
   Genes: HKDC1 or HK1 or HK2 or HK3

10. HMR_4383, EC 5.3.1.8
   fructose-6-phosphate <-> mannose-6-phosphate  (cytosol)
   Genes: MPI

11. HMR_4385, EC 5.4.2.8
   mannose-6-phosphate -> mannose-1-phosphate  (cytosol)
   Genes: POLR3H or PMM1 or PMM2

12. HMR_4320, EC 2.7.1.-
   ATP + mannose-1-phosphate -> ADP + D-mannose-1,6-bisphosphate  (cytosol)
   Genes: FAM20B or FN3KRP or NOL9 or FN3K or FGGY

13. HMR_4386, EC 2.7.7.22, 2.7.7.13
   GDP + mannose-1-phosphate -> GDP-mannose + Pi  (cytosol)
   Genes: GMPPA or RNF123 or GMPPB or AMIGO3

14. HMR_4399, EC 4.2.1.47
   GDP-mannose -> GDP-4-dehydro-6-deoxy-D-mannose + H2O  (cytosol)
   Genes: GMDS

15. HMR_4400, EC 1.1.1.271
   GDP-4-dehydro-6-deoxy-D-mannose + H+ + NADH -> GDP-L-fucose + NAD+  (cytosol)
   Genes: TSTA3

16. HMR_4387, EC 2.7.7.13
   GTP + mannose-1-phosphate -> GDP-mannose + PPi  (cytosol)
   Genes: GMPPA or GMPPB

17. HMR_4316, EC 1.1.1.21
   D-glucitol + NADP+ <-> glucose + H+ + NADPH  (cytosol)
   Genes: AKR1B1 or AKR1B10

18. D-Sorbitol Reductase, EC 1.1.1.21
   glucose + H+ + NADPH -> D-glucitol + NADP+  (cytosol)
   Genes: AKR7A2 or AKR1B1 or AKR1A1
   Evidence: PMID 12071861, 9823300

19. HMR_4317, EC 2.7.1.-
   ATP + D-glucitol -> ADP + sorbitol-3-phosphate  (cytosol)
   Genes: FAM20B or FN3KRP or NOL9 or FN3K or FGGY

20. Aldehyde Reductase, EC 1.1.1.21
   D-glucitol + NAD+ <-> glucose + H+ + NADH  (cytosol)
   Evidence: PMID 9537432